blankName (saracardoso/Metabolic_Models): Exchange/demand reactions
Organism: Homo sapiens
1497 reactions.

1. Transport of Myo-Inositol 1-Phosphate, Proton Symport (MAR10389)
   H+ [extracellular] + inositol-1-phosphate [extracellular] ⇌ H+ [cytosol] + inositol-1-phosphate [cytosol]
   Evidence: PMID 8145081

Boundary reactions, extracellular, both ways: benzo[a]pyrene; naphthalene; aflatoxin B1; trichloroethene; bromobenzene; 7,12-dimethylbenz[a]anthracene; 4-(n-nitrosomethylamino)-1-(3-pyridyl)-1-butanone; 1-nitronaphthalene; 1,1-dichloroethylene; 1,2-dibromoethane; TAG-extraction; propanoate; butyrate; valeric acid; hexanoic acid; octanoic acid; nonanoic acid; decanoic acid; glucose; linoleate; linolenate; phytanic acid; histidine; isoleucine; leucine; lysine; methionine; phenylalanine; threonine; tryptophan; valine; H2O; O2; chylomicron remnant; VLDL remnant; LDL remnant; CO2; alanine; asparagine; glutamine; tyrosine; cysteine; arginine; glycine; proline; serine; aspartate; glutamate; Pi; NH3; sulfate; urate; Fe2+; HCO3-; H+; choline; ethanolamine; glycerol; acetate; ornithine; sulfite; methylimidazoleacetic acid; 4-aminobutyrate; dopamine; noradrenaline; 5-hydroxy-L-tryptophan; adrenaline; Fe3+; D-aspartate; D-alanine; ethanol; 5-formyl-THF; H2S; 1-methylnicotinamide; thiamin-PPP; dihydroneopterin; biotin; biocytin; keratan sulfate I; keratan sulfate I, degradation product 1; keratan sulfate II (core 2-linked); keratan sulfate II (core 4-linked); chondroitin sulfate A (GalNAc4S-GlcA) proteoglycan; chondroitin sulfate B - dermatan sulfate (IdoA2S-GalNAc4S) proteoglycan; chondroitin sulfate C (GalNAc6S-GlcA) proteoglycan; chondroitin sulfate D (GlcNAc6S-GlcA2S) proteoglycan; chondroitin sulfate E (GalNAc4,6diS-GlcA) proteoglycan; hyaluronate; de-Fuc form of PA6; PA6; sialyl-Tn antigen; disialyl-T antigen; estradiol-17beta 3-glucuronide; sarcosine; acetoacetate; pyruvate; (R)-3-hydroxybutanoate; L-lactate; D-lactate; mannose; xylitol; fructose; galactose; ADP-ribose; nicotinate; riboflavin; pyridoxine; pantothenate; folate; retinol; iodide; nitrite; chloride; alpha-tocopherol; alpha-tocotrienol; gamma-tocopherol; gamma-tocotrienol; ITP; dITP; ascorbate; thiamin; hydrogen-cyanide; homoserine; leukotriene F4; oxalate; lipoic acid; glucosamine; selenate; 2-acetyl-1-alkyl-sn-glycero-3-phosphocholine; 1-organyl-2-lyso-sn-glycero-3-phosphocholine; citrulline; D-xylose; glycophosphatidylinositol-(GPI)-anchored-protein-precursor; 10-formyl-THF; 10-formyl-THF-glu(7); 13-cis-retinoyl-glucuronide; 25-hydroxyvitamin D2; calcidiol; 2-hydroxybutyrate; 2-methylcitrate; 3,4-dihydroxyphenylethyleneglycol; L-dopa; cGMP; L-3-amino-isobutanoate; D-3-amino-isobutanoate; 4-hydroxy-debrisoquine; 4-hydroxyphenylacetate; isocaproic-aldehyde; 4-pyridoxate; 5-alpha-dihydrotestosterone.

Boundary reactions, extracellular, both ways: 5alpha-dihydrotestosterone-glucuronide; 5-hydroxy-omeprazole; 5-methyl-THF; heptaglutamyl-folate(DHF); heptaglutamyl-folate(THF); L-arabitol; acetaldehyde; acetone; 3,8-LD1; disialylgalactosylgloboside; adenine; adenosine; ADP; ADP-ribose-2-phosphate; etiocholan-3alpha-ol-17-one 3-glucuronide; 1-alkyl-2-lysoglycerol-3-phosphocholine; AKG; beta-alanine; aldosterone; AMP; androsterone; androsterone-glucuronide; antipyrine; 20alpha-hydroxy-4-pregnen-3-one; aquacob(III)alamin; L-arabinose; bilirubin-bisglucuronoside; bilirubin; cAMP; beta-carotene; (-)-trans-carveol; cys-gly; cholate; glycocholate; taurocholate; glycochenodeoxycholate; taurochenodeoxycholate; cholesterol; citrate; CMP; CO; creatine; cytosine; L-carnitine; cortisol; corticosterone; cytidine; deoxycytidine; debrisoquin; deoxyguanosine; dehydroascorbic acid; dehydroepiandrosterone sulfate; dihydrofolate; edaravone; dopamine-3-O-sulfate; deoxyuridine; aflatoxin B1-exo-8,9-epoxide; ebastine; hydroxylated-ebastine; estradiol-17beta; 16-glucuronide-estriol; estrone-glucuronide; estrone 3-sulfate; formate; III3Fuc-nLc6Cer; glycolipid; fucacgalfucgalacglcgalgluside heparan sulfate; IV3NeuAc,III3Fuc-nLc4Cer; IV3Neu5Ac,III4Fuc-Lc4Cer; fucfucfucgalacglc13galacglcgal14acglcgalgluside heparan sulfate; fucgalfucgalacglcgalgluside heparan sulfate; 6-deoxy-L-galactose; globoside; (5-L-glutamyl)-L-amino acid; GD1c; GDP; betaine; glycerate; GMP; GP1calpha; GQ1b; GQ1balpha; guanosine; GT1a; GSSG; GSH; GTP; H2O2; 4-hydroxy-17beta-estradiol; hypoxanthine; IMP; inositol; inosine; cystine; leukotriene B4; leukotriene C4; LTD4; leukotriene E4; limonene; methanol; L-metanephrine; methylglyoxal; NAD+; NADP+; nicotinamide; NO; norepinephrine sulfate; O2-; 9-O-acetylated-GD3; omeprazole; (1R,2S)-naphthalene 1,2-oxide; phenylacetylglutamine; progesterone; prostaglandin D2; prostaglandin E1; prostaglandin E2; prostaglandin F2alpha; pyridoxamine; pyridoxal; ribitol; retinoate; retinoyl-glucuronide; ribose; (S)-3-sulfolactate; sphinganine-1-phosphate; sphingosine-1-phosphate; serotonin; starch structure 2; succinate; sucrose; D-tagatose; taurine; thiocyanate; THF; thymidine; thyroxine; trehalose; triiodothyronine; testosterone; testosterone glucuronide; thiosulfate; thromboxane A2; UDP; UMP; uracil; urea; uridine; UTP; vitamin D2; vitamin D3.

Boundary reactions, extracellular, both ways: 19-hydroxytestosterone; galactosylglycerol; maltodecaose; XTP; estriol; etiocholanolone; D-ornithine; D-arginine; ADP-glucose; ADP-mannose; D-ribulose; creatinine; glucose-1,6-bisphosphate; L-iduronic acid; agmatine; D-glucitol; G00022; G00032; G00086; N-acetyl-D-mannosamine; orotate; pyridoxal-phosphate; xanthurenate; homovanillate; G00040; G00082; V3(NeuAc)2-Gb5Cer; n5m2masn; coproporphyrin I; coproporphyrin III; gpi_sig; dgpi_prot heparan sulfate; dem2emgacpail_prot heparan sulfate; 3-deoxy-D-glycero-D-galacto-2-nonulosonic acid; mem2emgacpail_prot heparan sulfate; m3gacpail_prot heparan sulfate; spermine; dolichol; glycogen; adrenic acid; eicosanoate; arachidonate; ATP; DPA; DHA; 1,2-diacylglycerol-LD-TAG pool; (4Z,7Z,10Z,13Z,16Z)-DPA; dihomo-gamma-linolenate; omega-3-arachidonic acid; elaidate; Leb Glycolipid; (S)-Glycerate; Glycogen, Structure 4 (Glycogenin-1,6-{2[1,4-Glc], [1,4-Glc]}); Glycogen, Structure 5 (Glycogenin-2[1,4-Glc]); palmitate; palmitolate; cerotic acid; histamine; margaric acid; lignocerate; (6Z,9Z)-octadecadienoic acid; gamma-linolenate; 2-lysolecithin pool; 1-acylglycerol-3P pool; nervonic acid; stearate; oleate; PC-LD pool; PG-CL pool; Phytanate; PS-LD pool; pentadecylic acid; retinyl-ester; stearidonic acid; TAG-VLDL pool; (6Z,9Z,12Z,15Z,18Z,21Z)-THA; (9Z,12Z,15Z,18Z,21Z)-TPA; (6Z,9Z,12Z,15Z,18Z)-TPA; (9Z,12Z,15Z,18Z)-TTA; EPA; myristic acid; cis-vaccenic acid; cholesterol-ester pool; cholest-5-ene-3beta,7alpha,24(S)-triol; cholest-5-ene-3beta,7alpha,25-triol; cholest-5-ene-3beta,7alpha,27-triol; 4-aminobutanal; CTP; dGMP; dGTP; glycerone; DHAP; FAD; formaldehyde; glucose-1-phosphate; isomaltose; 3-keto-beta-D-galactose; lactose-6-phosphate; 3-ketolactose; uroporphyrinogen I; coproporphyrinogen I; GM1; PRPP; UDP-glucose; CDP; antitrypsin; MAM00186s; chitobiose; Chenodeoxycholate; taurolithocholate; glycolithocholate; tauroursodeoxycholate; glycoursodeoxycholate; sulfochenodeoxycholate; lithocholate; ursodeoxycholate; sulfoglycolithocholate; sulfotaurolithocholate; prostaglandin A1; prostaglandin A2; prostaglandin B2; prostaglandin E3; prostaglandin F1alpha; malonyl-CoA; eicosanoyl-CoA; CoA; 3-oxodocosanoyl-CoA; Cyanosulfurous Acid Anion; Cyanate; 2,3-cyclic-UMP; 3-UMP; hypochlorite; nitryl-chloride; gamma-CEHC-glucuronide; gamma-carboxyethyl-hydroxychroman; ceramide pool; hepoxilin A3; 3-Hydroxy Butyryl Carnitine; 3-Hydroxydodecanoylcarnitine; 3-Hydroxydecanoylcarnitine; 3-Hydroxyhexadecenoylcarnitine; 3-Hydroxyhexadecanoylcarnitine; 3-Hydroxy-Isovaleryl Carnitine; 3-Hydroxyoctadecadienoylcarnitine; 3-Hydroxyoctadecanoyl Carnitine; 3-Hydroxy-Tetradecanoyl Carnitine; 3-Hydroxy Tetradecenoyl-7-Carnitine; 3-Hydroxy Trans7,10-Hexadecadienoyl Carnitine; 3-Hydroxy Trans5,8Tetradecadienoyl Carnitine; Decanoyl Carnitine.

Boundary reactions, extracellular, both ways: Sebacoyl Carnitine; Dodecanedioyl Carnitine; Hexadecanedioic Acid Mono-L-Carnitine Ester; O-butanoylcarnitine; Tiglyl Carnitine; Glutaryl Carnitine; Hexanoyl Carnitine; Adipoyl Carnitine; L-octanoylcarnitine; Suberyl Carnitine; cis-erucic acid; behenic acid; Docosanedioicacid; Isovaleryl Carnitine; trans-4-hydroxy-L-proline; carnosine; 3alpha,12alpha-dihydroxy-5beta-cholanate; Glycylsarcosine; Leucylleucine; taurodeoxycholate; FMN; ubiquinone; ubiquinol; 4-hydroxyphenylpyruvate; 3-methyl-2-oxobutyrate; 2-oxo-3-methylvalerate; 4-methyl-2-oxopentanoate; 5-oxoproline; SAH; anthranilate; 2-phospho-D-glycerate; 5-hydroxyindoleacetate; phosphocholine; L-cystathionine; dimethylglycine; ethanolamine-phosphate; sn-glycerol-3-PC; glyceraldehyde; guanidinoacetate; homocysteine; isocitrate; 4-hydroxy-2-quinolinecarboxylic acid; L-2-aminoadipate; kynurenine; PEP; quinolinate; xanthosine; 3-phospho-D-glycerate; 3-hydroxyanthranilate; UDP-glucuronate; 3-hydroxy-L-kynurenine; sn-glycerol-3-phosphate; argininosuccinate; O-acetylcarnitine; O-propanoylcarnitine; (6Z,9Z)-octadecadienoylcarnitine; octadecenoylcarnitine(5); stearoylcarnitine; L-palmitoylcarnitine; palmitoleoyl-carnitine; 8,9-EET; 12(S)-HPETE; 15(S)-HPETE; 15-Keto-Prostaglandin F2A; 4-hydroxyphenyllactate; 3-hydroxyisobutyrate; hydracrylate; 3-(3-Hydroxy-Phenyl)Propionate Hydroxy Derivative Glucuronide; 3-Methylhistidine; 4-acetamidobutanoate; gamma-butyrobetaine; dihydrothymine; 5,6-Dihydrouracil; 5(S)-HPETE; provitamin D3; Acetyl-Glycine; N-acetylornithine; Adipic Acid; SAM; 19-Hydroxyandrost-4-Ene-3,17-Dione; biliverdin; (S)-2-aminobutanoate; 13(S)-HPODE; 5(S)-HETE; prostaglandin J2; lipoxin A4; lipoxin B4; anandamide; 5,6-EET; 11,12-EET; 14,15-EET; 9(10)-EpOME; 12(13)-EpOME; 6-oxo-prostaglandin F1alpha; beta-hydroxy-beta-methylbutyrate; 3-O-methyldopa; 6-trans-LTB4; 15(S)-HETrE; 15-deoxy-PGD2; androsterone sulfate; 15(S)-HEPE; leukotriene B5; 14,15-DiHETE; cortisone; Dodecanedioic Acid; (9E)-octadecenoylcarnitine; methylmalonate; Hexadecanediocacid; homogentisate; Homocitrulline; hexanoyl-CoA; L-pipecolate; (R)-mevalonate; inositol-1-phosphate; L-hydroxylysine; Sebacicacid; Suberic Acid; N6,N6,N6-trimethyl-L-lysine; tetradecenoylcarnitine(5); thromboxane B2; urocanate; 10-HETE; 3-(3-Hydroxy-Phenyl)Propionate; 3-methoxytyramine; 5-aminolevulinate; D-Arabitol; allantoin; cis-gondoic acid; lauric acid; glycolate; L-cysteate; phenylacetate; 3-phosphoserine; (9E)-tetradecenoic acid; hippurate; benzoate; normetanephrine; 16alpha-hydroxyestrone; retinal; maltotetraose; L-Prolinylglycine; dihydrobiopterin; tetrahydrobiopterin; SM pool; L-Homocystine; F1alpha; N-acetylgalactosamine; N-acetylneuraminate; azelaic acid; O-methylhippurate.

Boundary reactions, extracellular, both ways: glycogenin G4G4; 3alpha,7alpha-dihydroxy-5beta-cholestanate; 3alpha,7alpha,12alpha-trihydroxy-5beta-cholestanate; 7-Ketolithocholate; 2-oxobutyrate; D-gluconic acid; fumarate; Glycylleucine; Glycylproline; malate; PPi; indoleacetate; NH4+; galactitol; glucuronate; putrescine; spermidine; xanthine; 4-hydroxybenzoate; 3,4-dihydroxyphenylacetate; phenylpyruvate; tyramine; 2-hydroxyphenylacetate; lanosterol; vanillylmandelate; glyoxalate; isovalerylglycine; Succinylacetone; 2-Hydroxy-Isovalerate; 2-Methyl-3-Hydroxy-Valerate; 3-Hydroxy-3-Methyl-Glutarate; 3-Hydroxy-Glutarate; 3-Hydroxy-Adipate; 3-Hydroxy-Sebacic Acid; 3-Hydoxy-Suberic Acid; 4-Hydroxy-Butyrate; 7Z,10Z-Hexadecadienoic Acid; (Z,Z,Z)-7,10,13-Hexadecatrienoic Acid; Trans-Delta-2-Heptadecanoic Acid; 5,8,11,14,17-Eicosapentenoic Acid; N-acetyl-L-cysteine; 4-coumarate; 15(R)-HEPE; ecgonine-methyl ester; 12-hydroxy-arachidonate; 18-hydroxy-arachidonate; squalene; 5-guanidino-2-oxopentanoate; 4-androstene-3,17-dione; dehydroepiandrosterone; 5alpha-androstane-3,17-dione; 5alpha-androstane-3alpha,17beta-diol; estrone; 2-hydroxyestrone; 2-methoxyestradiol-17beta; 21-hydroxyallopregnanolone; 11-deoxycortisol; 11-deoxycorticosterone; pregnenolone; allopregnanolone; 17alpha-hydroxyprogesterone; 17alpha-hydroxypregnenolone; 5alpha-pregnane-3,20-dione; pregnenolone sulfate; 17alpha-hydroxypregnenolone sulfate; 24-hydroxycholesterol; 26-hydroxycholesterol; 25-hydroxycholesterol; desmosterol; cholesterol-sulfate; 3-iodo-L-tyrosine; 3,5-diiodo-L-tyrosine; 13-cis-retinoate; 9-cis-retinoate; 2,5-dihydroxybenzoate; 3,4-dihydroxymandelate; formyl-N-acetyl-5-methoxykynurenamine; peroxynitrite; (18R)-HEPE; 5(S)-HEPE; 5,15-DiHETE; 15-deoxy-prostaglandin J2; 11-dehydro-thromboxane B2; 4-hydroxy-2-nonenal; homocysteine-thiolactone; gamma-glutamyl-cysteine; N8-acetylspermidine; 5-methoxytryptophol; melatonin; 6-hydroxymelatonin; tryptamine; picolinic acid; N-methylsalsolinol; salsolinol; uroporphyrin I; N-methylhistamine; porphobilinogen; 1,3-diaminopropane; methylamine; propane-1,2-diol; L-xylulose; D-xylulose; malonic-dialdehyde; sphingosine; hexadecenoylcarnitine(9); imidazole-4-acetate; 5-hydroxytryptophol; 5,10-methylene-THF; protoporphyrin; aminoacetone; quinonoid dihydrobiopterin; sphinganine; selenomethionine; N1-acetylspermidine; calcitriol; pristanic acid; 12,13-hydroxyoctadec-9(z)-enoate; 9,10-hydroxyoctadec-12(Z)-enoate; fructose-1,6-bisphosphate; cocaine; 5-amino-2-oxopentanoic acid; apoC1; apoE; Dopamine 4-O-Sulphate; Dopamine-4-O-Glucuronide; Dopamine-3-O-Glucuronide; 4-S-Glutathionyl-5,6-Dihydroxyindoline; 5-S-glutathionyl-dopamine; 1,2-dehydrosalsolinol; GD3; glucosylceramide pool; GM3; CMP-N-acetylneuraminate; GD2; GD1a; 3,4-Dihydroxyphenylethanol; PI pool; 12(S)-HHT; 5-S-glutathionyl-L-dopa; Ganglioside Gm1; NADH; Ursodeoxycholic acid 3-sulfate; 3'-S-hydroxy-pravastatin; 3'-S-hydroxy-pravastatin-tetranor; acetaminophen/paracetamol; allopurinol; desacyl dehydro-pravastatin; ibuprofen-R; ibuprofen-S; oxypurinol.

Boundary reactions, extracellular, both ways: pravastatin; sulphate-conjugate-acetaminophen; 2-arachidonoylglycerol; TAG-chylomicron pool; fatty acid-chylomicron pool; 1-acylglycerol-chylomicron pool; fatty acid-VLDL pool; 1-acylglycerol-VLDL pool; (10Z)-heptadecenoic acid; (11Z,14Z)-eicosadienoic acid; (11Z,14Z,17Z)-eicosatrienoic acid; (13Z)-eicosenoic acid; (13Z)-octadecenoic acid; (13Z,16Z)-docosadienoic acid; (7Z)-octadecenoic acid; (7Z)-tetradecenoic acid; 10,13,16,19-docosatetraenoic acid; 10,13,16-docosatriynoic acid; 12,15,18,21-tetracosatetraenoic acid; 13,16,19-docosatrienoic acid; 7-palmitoleic acid; 8,11-eicosadienoic acid; 9-eicosenoic acid; 9-heptadecylenic acid; cis-cetoleic acid; henicosanoic acid; mead acid; nonadecylic acid; physeteric acid; tricosanoic acid; tridecylic acid; ximenic acid; bile-PC pool; retinyl palmitate; biomass; chenodiol; LacCer pool; steroids; xenobiotics; arachidonate derivatives; 1,2-diacylglycerol-LD-PC pool.

Boundary reactions, extracellular, closed by default: chylomicron; SMCFA-blood-pool; heptylic acid; undecylic acid; NEFA blood pool in; VLDL; HDL; LDL; HDL remnant; NEFA blood pool out; phospholipids extracellular pool; PNP; lactose; thiamin-P; heme; heparan sulfate proteoglycan; hyaluronan biosynthesis, precursor 1; n2m2nmasn; LPL; chitin-component; 10-formyl-THF-glu(5); 10-formyl-THF-glu(6); fatty acid pool; 24R,25-dihyoxyvitamin D2; (24R)-24,25-dihydroxycalciol; 4-nitrocatechol; 4-hydroxy-tolbutamide; 4-nitrophenyl-sulfate; 5alpha-dihydrotestosterone-sulfate; pentaglutamyl-folate(DHF); pentaglutamyl-folate(THF); hexaglutamyl-folate(DHF); 6beta-hydroxytestosterone; hexaglutamyl-folate(THF); type III A glycolipid; type IIIAb; N-acetylglucosamine; acetylcholine; sialyl(1,3)-sialyl(2,6)-galactosylgloboside; sialyl(2,3)-sialyl(2,6)-galactosylgloboside; VI3NeuAc-nLc6Cer; alpha-pinene-oxide; (+)-alpha-pinene; bilirubin-monoglucuronoside; coumarin; deoxyadenosine; digalactosylceramidesulfate; deoxyinosine; 2,6-dimethylheptanoyl-carnitine; deoxyribose; fucfuc132galacglcgal14acglcgalgluside heparan sulfate; fucfucfucgalacglcgal14acglcgalgluside heparan sulfate; lacto-N-fucopentaosyl-III-ceramide; fucosyl-galactosylgloboside; gal-glcnac-gal-globoside; galfuc12gal14acglcgalgluside heparan sulfate; galfucgalacglcgal14acglcgalgluside heparan sulfate; galgalfucfucgalacglcgalacglcgal14acglcgalgluside heparan sulfate; galgalgalthcrm heparan sulfate; GD1beta; GP1c; guanine; umbelliferone; 6-hydroxypaclitaxel; IDP; leukotriene A4; maltose; maltotriose; 3-mercaptolactate-cysteine-disulfide; nifedipine; hydroxy-nifedipine; 9-O-acetylated-GT3; hydroxide; [protein]-L-lysine; perillyl alcohol; sphingosylphosphorylcholine; starch structure 1; paclitaxel; thymine; tolbutamide; 3,5,3-triiodothyronine-4-sulfate; testosterone sulfate; tyramine-O-sulfate; 12-hydroxydodecanoic acid; 14-hydroxytetradecanoic acid; 16-hydroxyhexadecanoic acid; phenylacetylglycine; itaconate; hyodeoxycholate; glycodeoxycholate; 4-nitrophenyl-phosphate; 5-L-gamma-glutamyl; spermine dialdehyde; G00079; G00083; glcnac-alpha-1,4-core 2; eumelanin; core 5; core 7; core 8; 4-hydroxyretinoic acid; albumin; Fatty Acid 9-Cis-Retinol; ceramide-1P pool; Ley Glycolipid; glycogenin G4G7; PE-LD pool; 6-[(1S,2R)-1,2-dihydroxy-3-triphosphooxypropyl]-7,8-dihydropterin; dTMP; dTTP; gamma-glutamyl-beta-cyanoalanine; gamma-glutamyl-3-aminopropiononitrile; GM2; prostaglandin H2; prostaglandin I2; dTDP; L-3-cyanoalanine; antichymotrypsin; apoA1; fibrinogen; haptoglobin; plasminogen; prothrombin; reverse triiodthyronine; prostaglandin B1; prostaglandin C1; prostaglandin C2; prostaglandin G2; spermine monoaldehyde; spermidine monoaldehyde 2; spermidine dialdehyde; hypothiocyanite; spermidine monoaldehyde 1; maltopentaose; beta-casomorphin; beta-casomorphin (1-6); neocasomorphin; neocasomorphin (1-5); apelin-13; apelin-(1-12); maltoheptaose; maltononaose; kinetensin; kinetensin 1-7; kinetensin 1-8; neuromedin N; neuromedin N(1-4); kinetensin 1-3; kinetensin 4-8; N-acetyl-seryl-aspartyl-lysyl-proline.

Boundary reactions, extracellular, closed by default: N-acetyl-seryl-aspartate; lysyl-proline; UDP-galactose; D-galactosyl-N-acylsphingosine; alloxan; alpha-CEHC-glucuronide; 3-carboxy-alpha-chromanol; Malonyl Carnitine; Succinyl Carnitine; Lauroyl Carnitine; Tetradecadienoyl Carnitine; D-alanyl-D-alanine; Beta-Glucans; Beta Glucan-Glycocholate Complex; Beta Glucan-Taurocholic Acid Complex; Beta Glucan-Taurodeoxycholic Acid Complex; Glycyl-Glycine; Gums; Guar Gum-Deoxyxholic Acid Complex; Guar Gum-Glycocholate Complex; Guar Gum-Taurocholic Acid Complex; Leucyl-Glycine; Pectin; Pectin-Deoxycholic Acid Complex; Pectin-Glycocholate Complex; Pectin-Taurocholic Acid Complex; Psyllium; Psillium-Glycocholic Acid Complex; Psyllium-Taurocholic Acid Complex; Psyllium-Taurodeoxycholic Acid Complex; S-Sulfo-L-Cysteine; cysteamine; dephospho-CoA; hypotaurine; phosphopantetheine; pantetheine; 5-methylthioadenosine; AICAR; N-carbamoyl-L-aspartate; 3-ureidopropionate; dCMP; xanthosine-5-phosphate; nicotinate ribonucleotide; orotidine-5-phosphate; 3-Methyl-Thio-Propionate; 21-hydroxypregnenolone; 2-oxoadipate; 3-ureidoisobutyrate; Acetyl-L-Lysine; Acetyl-Threonine; 2-Hydroxyadipic Acid; N-acetylmethionine; N-acetyl-L-alanine; N-acetyl-L-asparagine; 5,12,20-TriHETE; N-formimino-L-glutamate; homocarnosine; 20-COOH-LTB4; 20-OH-LTB4; linoleic-carnitine; N-acetyl-L-aspartate; N-(omega)-hydroxyarginine; saccharopine; Cia-5,8, Tetradecadienoic Acid; threonate; 1-Vaccenoyl-Cholesterol, Cholesterol-Ester (18:1, Delta 11); 1-Linoleoyl-Cholesterol, Cholesterol-Ester (18:2, Delta 9, 12); 1-Gamma-Linolenoyl-Cholesterol, Cholesterol-Ester (18:3, Delta 6, 9, 12); Cholesteryl Arachidonate, Cholesterol-Ester (20:4, Delta 5,8,11,14); 1-Timnodnoyl-Cholesterol, Cholesterol-Ester (20:5, Delta 5,8,11,14,17); Cholesteryl Docosahexanoate, Cholesterol-Ester (22:6, Delta 4,7,10,13,16,19); Acetyl Isoleucine (Chemspider Id: 9964364); N-Acetylleucine; Acetylhomoserine; Phenylacetylglycine_phacgly; N-acetyl-L-glutamate; Glycerol 2-Phosphate; OAA; Phenyllactate; P-Cresol; P-Cresol Sulfate; Alanyl-Arginyl-Cysteine; Alanyl-Arginyl-Glycine; Alanyl-Asparaginyl-Leucine; Alanyl-Glycyl-Lysine; Alanyl-Histidyl-Alanine; Alanyl-Lysine-Threonine; Arginyl-Alanyl-Alanine; Arginyl-Alanine-Phenylalanine; Arginyl-Alanyl-Threonine; Arginyl-Arginine; Arginyl-Arginyl-Lysine; Arginyl-Arginyl-Metheonine; Arginyl-Cystinyl-Glycine; Arginyl-Cystinyl-Serine; Arginyl-Glutamyl-Glutamate; Arginyl-Glutamyl-Proline; Arginyl-Glycyl-Glycine; Arginyl-Histidyl-Threonine; Arginyl-Leucyl-Phenylalanine; Arginyl-Lysyl-Aspartate; Arginyl-Phenylalanine-Arginine; Arginyl-Prolyl-Methionine; Arginyl-Prolyl-Threonine; Arginyl-Seryl-Serine; Argtyrval; Arginyl-Valyl-Cysteine; Arginyl-Valyl-Tryptophan; Asparaginyl-Asparaginyl-Arginine; Asparaginyl-Cysteinyl-Cysteine; Asparaginyl-Methionyl-Proline; Asparaginyl-Phenylalanyl-Aspartate; Asparaginyl-Phenylalanyl-Cysteine; Asparaginyl-Tyrosyl-Glycine; Asparaginyl-Tyrosyl-Phenylalanine; Asparaginyl-Tyrosyl-Threonine; Asparaginyl-Alanyl-Arginine; Aspartyl-Asparaginyl-Glutamate; Aspartyl-Glutamate; Aspartyl-Glutamyl-Proline; Aspartyl-Glutamyl-Tryptophan; Aspartyl-Histidyl-Cysteine; Aspartyl-Histidyl-Proline; Aspartyl-Lysyl-Glutamate; Aspartyl-Lysyl-Histidine; Aspartyl-Methionyl-Aspartate; Aspartyl-Prolyl-Lysine; Aspartyl-Valyl-Asparagine; Cystyl-Asparaginyl-Methionine; Cystyl-Aspartyl-Phenylalanine; Cystyl-Cysteine; Cystyl-Glutaminyl-Methionine; Cystyl-Glutamyl-Histidine; Cystyl-Glutamyl-Tryptophan; Cystyl-Leucyl-Threonine; Cystyl-Seryl-Methionine; Cystyl-Tyrosyl-Asparagine; Glutaminyl-Asparaginyl-Glutamine; Glutaminyl-Histidyl-Histidine; Glutaminyl-Histidyl-Lysine; Glutaminyl-Lysyl-Lysine; Glutaminyl-Lysyl-Tryptophan; Glutaminyl-Prolyl-Glutamate; Glutaminyl-Tryptophanyl-Glutamate; Glutaminyl-Tyrosyl-Leucine; Glutaminyl-Arginyl-Leucine; Glutaminyl-Asparaginyl-Leucine; Glutamyl-Glutamate; Glutamyl-Isoleucyl-Lysine; Glutamyl-Leucine.

Boundary reactions, extracellular, closed by default: Glutamyl-Methionine; Glutamyl-Methioninyl-Histidine; Glutamyl-Threonine; Glutamyl-Threonyl-Lysine; Glutamyl-Tryptophanyl-Alanine; Glycyl-Histidyl-Asparagine; Glycyl-Histidyl-Lysine; Glycyl-Lysyl-Cysteine; Glycyl-Lysyl-Phenylalanine; Glycyl-Tyrosyl-Lysine; Glycyl-Valyl-Histidine; Histidyl-Arginyl-Cysteine; Histidyl-Arginyl-Serine; Histidyl-Aspartate; Histidyl-Cystyl-Cysteine; Histidyl-Glutaminyl-Alanine; Histidyl-Glutamate; Histidyl-Glutamyl-Glutamine; Histidyl-Lysyl-Lysine; Histidyl-Histidyl-Lysine; Histidyl-Lysyl-Alanine; Histidyl-Lysyl-Glutamate; Histidyl-Lysyl-Isoleucine; Histidyl-Lysyl-Threonine; Histidyl-Lysyl-Valine; Histidyl-Methionine; Histidyl-Methionyl-Glutamine; Histidyl-Phenylalanyl-Arginine; Histidyl-Prolyl-Lysine; Histidyl-Tryptophanyl-Histidine; Isoleucyl-Arginyl-Isoleucine; Isoleucyl-Asparaginyl-Histidine; Isolecyl-Aspartate; Isolecyl-Glutaminyl-Glutamate; Isolecyl-Glycyl-Arginine; Isolecyl-Prolyl-Lysine; Isolecyl-Seryl-Arginine; Isolecyl-Tryptophanyl-Tyrosine; Leucyl-Alanyl-Arginine; Leucyl-Asparaginyl-Aspartate; Leucyl-Aspartyl-Lysine; Leucyl-Leucyl-Tryptophan; Leucyl-Proline; Leucyl-Prolyl-Arginine; Leucyl-Seryl-Tryptophan; Leucyl-Tryptophan; Leucyl-Tryptophanyl-Arginine; Leucyl-Tyrosyl-Tyrosine; Leucyl-Valine; Lysyl-Arginyl-Leucine; Lysyl-Cysteinyl-Histidine; Lysyl-Glutaminyl-Phenylalanine; Lysyl-Glutamyl-Glutamate; Lysyl-Lysyl-Lysine; Lysyl-Phenylalanyl-Isoleucine; Lysyl-Tryptophanyl-Arginine; Lysyl-Tyrosyl-Isoleucine; Lysyl-Valyl-Phenylalanine; Lysyl-Valyl-Tryptophan; Methionyl-Arginyl-Leucine; Methionyl-Asparaginyl-Tyrosine; Methionyl-Glutaminyl-Tyrosine; Methionyl-Glycyl-Arginine; Methionyl-Histidyl-Lysine; Methionyl-Methionyl-Isoleucine; Methionyl-Phenylalanyl-Arginine; Methionyl-Tryptophanyl-Phenylalanine; Phenylalanyl-Asparaginyl-Methionine; Phenylalanyl-Aspartate; Phenylalanyl-Glutaminyl-Phenylalanine; Phenylalanyl-Leucine; Phenylalanyl-Leucyl-Aspartate; Phenylalanyl-Leucyl-Histidine; Phenylalanyl-Lysyl-Alanine; Phenylalanyl-Lysyl-Proline; Phenylalanyl-Phenylalanine; Phenylalanyl-Phenylalaninyl-Asparagine; Phenylalanyl-Phenylalaninyl-Threonine; Phenylalanyl-Prolyl-Arginine; Phenylalanyl-Seryl-Tryptophan; Phenylalanyl-Threonyl-Lysine; Phenylalanyl-Tryptophanyl-Leucine; Phenylalanyl-Tyrosine; Phenylalanyl-Tyrosinyl-Glutamine; Phenylalanyl-Tyrosinyl-Lysine; Prolyl-Arginyl-Aspartate; Prolyl-Arginyl-Cysteine; Prolyl-Asparaginyl-Cysteine; Prolyl-Cysteine; Prolyl-Glutaminyl-Proline; Prolyl-Glutamatsyl-Lysine; Prolyl-Histidine; Prolyl-Histidyl-Tyrosine; Prolyl-Leucyl-Arginine; Prolyl-Lysyl-Proline; Prolyl-Phenylalanine; Prolyl-Prolyl-Arginine; Prolyl-Prolyl-Proline; Prolyl-Tryptophanyl-Lysine; Prolyl-Tryptophanyl-Threonine; Prolyl-Valyl-Glutamine; Seryl-Arginyl-Alanine; Seryl-Arginyl-Tryptophan; Seryl-Cysteinyl-Arginine; Seryl-Glycyl-Glutamate; Seryl-Lysyl-Histidine; Seryl-Phenylalanyl-Lysine; Seryl-Tryptophanyl-Histidine; Threonyl-Arginyl-Tyrosine; Threonyl-Asparaginyl-Tyrosine; Threonyl-Glutaminyl-Glutamate; Threonyl-Glutaminyl-Tyrosine; Threonyl-Histidinyl-Histidine; Threonyl-Isoleucyl-Arginine; Threonyl-Methionyl-Arginine; Threonyl-Phenylalanyl-Arginine; Threonyl-Seryl-Arginine; Threonyl-Threonyl-Arginine; Threonyl-Tyrosyl-Methionine; Tryptophanyl-Alanyl-Proline; Tryptophanyl-Arginyl-Alanine; Tryptophanyl-Aspartyl-Aspartate; Tryptophanyl-Glutaminyl-Glutamine; Tryptophanyl-Glutamyl-Glycine; Tryptophanyl-Glutamyl-Leucine; Tryptophanyl-Glutamyl-Proline; Tryptophanyl-Glutamyl-Tyrosine; Tryptophanyl-Glycyl-Leucine; Tryptophanyl-Glycyl-Phenylalanine; Tryptophanyl-Glycyl-Valine; Tryptophanyl-Histidyl-Methionine; Tryptophanyl-Isoleucyl-Lysine; Tryptophanyl-Isoleucyl-Tryptophan; Tryptophanyl-Leucyl-Valine; Tryptophanyl-Lysine; Tryptophanyl-Methionyl-Arginine; Tryptophanyl-Methionyl-Valine; Tryptophanyl-Phenylalanine; Tryptophanyl-Prolyl-Glycine; Tryptophanyl-Prolyl-Leucine; Tryptophanyl-Prolyl-Valine; Tryptophanyl-Seryl-Tyrosine; Tryptophanyl-Threonyl-Glutamate; Tryptophanyl-Threonyl-Isoleucine; Tryptophanyl-Threonyl-Tyrosine; Tryptophanyl-Tyrosyl-Glutamine; Tryptophanyl-Tyrosyl-Tyrosine; Tryptophanyl-Valyl-Aspartate; Tyrosyl-Alanine; Tyrosyl-Alaninyl-Phenylalanine.

Boundary reactions, extracellular, closed by default: Tyrosyl-Arginyl-Glutamate; Tyrosyl-Arginyl-Serine; Tyrosyl-Aspartyl-Arginine; Tyrosyl-Cysteinyl-Glycine; Tyrosyl-Cysteinyl-Threonine; Tyrosyl-Glutamate; Tyrosyl-Leucyl-Arginine; Tyrosyl-Phenylalanyl-Tyrosine; Tyrosyl-Threonine; Tyrosyl-Tryptophanyl-Phenylalanine; Tyrosyl-Tyrosine; Tyrosyl-Valyl-Methionine; Valyl-Arginyl-Glycine; Valyl-Histidyl-Asparagine; Valyl-Leucyl-Phenylalanine; Valyl-Lysyl-Tyrosine; Valyl-Phenylalanyl-Arginine; Valyl-Prolyl-Tryptophan; Valyl-Seryl-Arginine; Valyl-Tryptophanyl-Phenylalanine; Valyl-Tryptophanyl-Valine; Valyl-Valine; Tryptophanyl-Glycyl-Aspartate; Hexanoate (N-C6:0); core 4; glcnac-alpha-1,4-core 1; de-Fuc form of PA6 (wo peptide linkage); creatine-phosphate; cis-aconitate; 5beta-cholestane-3alpha,7alpha,26-triol; 7alpha-hydroxycholest-4-en-3-one; 7alpha,12alpha-dihydroxycholest-4-en-3-one; Glycyl-Phenylalanine; D-glucarate; maltohexaose; 2-methylbutyrylglycine; 3-methylcrotonoylglycine; N-Acetyl-Tyrosine; Vanil-Lactate; N-Acetylvanilalanine; 2-Hydroxy-3-Methyl-Valerate; 2-Methyl-3-Hydroxy-Butyrate; 3-Methyl-Glutaconate; 3-Methyl-Glutarate; Propionyl-Glycine; Mevalonate-Lactone; Tiglyl Glycine; Glutaconate; 3-Hydroxyisovaleric Acid; 5-Hydroxyhexanoic Acid; 7-Hydroxy-Octanoate; Ethylmalonic Acid; Hexanoyl-Glycine; Methyl-Succinate; Suberyl-Glycine; Trans,Cis,Cis-2,11,14-Eicosatrienoic Acid; isobutyrylglycine; succinate semialdehyde; 16alpha-hydroxydehydroepiandrosterone; 2-hydroxyestradiol-17beta; 2-methoxyestrone; cholesterol-ester-palm; S-adenosylmethioninamine; apoB100; apoC2; apoC3; 5-S-Cysteinyldopamine; 6,7-dihydroxy-1,2,3,4-tetrahydroisoquinoline; 5-S-Cysteinylglycine Dopa; 5-S-cysteinyldopa; Galactosyl Glucosyl Ceramide; GA1; GM1b; GD1b; GT1b; 3-Dehydrochenodeoxychollyc acid; 7oxo-3alpha-hydroxy-5beta-cholan-24-oic acid; 3-Dehydrocholic acid; 3oxo-7alpha,12alpha-Dihydroxy-5beta-cholan-24-oic acid; 3-dehydro-Deoxycholate; 3-dehydro-Lithocholate; Cholic acid-24glucuronide, CA-24G; Cholic acid 3-sulfate; Chenodeoxycholic acid-24glucuronide, CDCA-24G; Chenodeoxycholic acid-3glucuronide, CDCA-3G; Deoxycholic acid-24glucuronide, CDA-24G; Deoxycholic acid-3glucuronide, CDA-3G; Deoxycholic acid 3-sulfate; Glycocholic acid 3-sulfate; Glycochenodeoxycholic acid 3-sulfate; Glycodeoxycholic acid 3-sulfate; Glycoursodeoxycholic acid 3-sulfate; Hyocholic acid-24glucuronide, HCA-24G; Hyocholic acid-6glucuronide, HCA-6G; Hyodeoxycholic acid-24glucuronide, HDCA-24G; Hyodeoxycholic acid-6glucuronide, HDCA-6G; Hyocholic acid; gamma-Muricholate; Lithocholic acid-24glucuronide, CDCA-24G; Lithocholic acid-3glucuronide, CDCA-3G; Lithocholic acid 3-sulfate; Taurocholic acid 3-sulfate; Taurochenodeoxycholic acid 3-sulfate; Taurodeoxycholic acid 3-sulfate; Taurohyocholic acid; N-(3alpha,6alpha,7alpha-Trihydroxy-5beta-cholan-24-oyl)taurine; Tauroursodeoxycholic acid 3-sulfate; 12-HT or M-VI, 12-hydroxy tacrolimus; 13,31-O-Didesmethyl-tacrolimus; 13-O-desmethyl tacrolimus, 13-DMT or M-I; 1,4-Dihydroxy-midazolam; 13,15-O-didesmethyl tacrolimus; 15,31-O-Didesmethyl-tacrolimus; 15-DMT or M-III, 15-O-desmethyl tacrolimus; 1-hydroxy S-ibuprofen; 1-hydroxy S-ibuprofen-glucuronide; 1'-OH-midazolam-glucuronide; 1'-OH-midazolam; 2-hydroxy-atorvastatin-acid / ortho-hydroxy-atorvastatin acid; 2-hydroxy-atorvastatin-acyl-glucuronide; 2-hydroxy-atorvastatin-lactone / ortho-hydroxy-atorvastatin lactone; 2-hydroxy-atorvastatin-lactone-glucuronide; 2-hydroxy-R-ibuprofen; 2-hydroxy-S-ibuprofen; 2-hydroxy S-ibuprofen-glucuronide; 31-DMT or M-II, 31-O-desmethyl tacrolimus; 3'-alpha,5'beta-dihydroxy-pravastatin / 3'-alpha5'beta6'beta-trihydroxy pravastatin; 3',5'-dihydrodiol-simvastatin-lactone form; 3-hydroxy R-ibuprofen; 3-hydroxy S-ibuprofen; 3-hydroxy S-ibuprofen-glucuronide; 3''-hydroxy-lovastatin acid form; 3'-hydroxy-simvastatin-acid form; 3-alpha-iso-pravastatin; 3-hydroxy-acetaminophen; 4-beta-OH-gliclazide; 4-hydroxy-atorvastatin-acid / para-hydroxy-atorvastatin acid; 4-hydroxy-atorvastatin-lactone / para-hydroxy-atorvastatin lactone; 4-OH-midazolam-glucuronide; 4-OH-midazolam; 3-keto-5,6,-dihydroxy-pravastatin; 5,6-epoxy-3-alpha-iso-pravastatin; 5-hydroxy-fluvastatin; 5-hydroxy-fluvastatin-glucuronide; 6-alpha-OH-gliclazide; 6-beta-OH-gliclazide; 6-beta-OH-gliclazide-glucuronide; 6'-beta-carboxy-simvastatin-acid form; 6-epipravastatin; 6'-beta-hydroxy-lovastatin lactone form; 6'-beta-hydroxy-methyl-simvastatin-acid form; 6'-beta-hydroxy simvastatin acid; 6'-exomethylene-lovastatin-acid form; 6'-exomethylene-lovastatin lactone form.

Boundary reactions, extracellular, closed by default: 6-hydroxy-fluvastatin; 6-hydroxy-fluvastatin-glucuronide; 7-alpha-OH-gliclazide; 7-beta-OH-gliclazide; 7-beta-OH-gliclazide-glucuronide; 7-hydroxy-3-alpha-iso-pravastatin; Acetaminophen glucuronide; acetaminophen-glutathione-conjugate; AM19 (cyclosporine); AM1A4N (cyclosporine); AM1Ac (cyclosporine); AM1A (cyclosporine); AM1AL (cyclosporine); AM1c4N9 (cyclosporine); AM1c9 (cyclosporine); AM1c (cyclosporine); AM1c-glucuronide (cyclosporine); AM1 (cyclosporine); AM4N9 (cyclosporine); AM4N (cyclosporine); AM9 (cyclosporine); atorvastatin-acid; atorvastatin-lactone; R-carboxy ibuprofen; S-carboxy ibuprofen; S-carboxy ibuprofen glucuronide; carboxy-gliclazide; cerivastatin; cerivastatin-M1; cerivastatin-M23; cerivastatin-M24; cyclosporine; cyclosporine-sulphate; cysteine-conjugate-acetaminophen; deoxy-fluvastatin-dinor; N-desisopropyl-fluvastatin; dehydro-gliclazide; 31-O-Desmethyl,19-Hydroxy,37, 39-Epoxy-tacrolimus; fluvastatin; des-isopropyl-dihydro-fluvastatin-tetranor; des-isopropyl-dihydro-fluvastatin-tetranor-glucuronide; glucuronide-conjugate of 3-methoxy-acetaminophen; Gliclazide; glucuronide-thiomethyl-acetaminophen conjugate; ibuprofen acyl glucuronide; 3'-hydroxy-iso-delta-4',5'-hydroxy acid form of lovastatin; Losartan-E3174/ losartan-M6; Losartan; Losartan-N1-glucuronide; Losartan-M1; Losartan-M2; Losartan-M4 (glucuronide derivative); Losartan-M5; Losartan-N2-glucuronide / Losartan-M7; lovastatin lactone form; Midazolam; Midazolam-glucuronide; acetaminophen-mercapturate-conjugate/N-acetyl-cysteine-acetaminophen; Methyl-hydroxy-gliclazide; N-desmethyl-rosuvastatin; acid metabolite of nifedipine; lactone form of nifedipine; Nitropyridine metabolite of nifedipine; hydroxy metabolite of nifedipine; oxypurinol-1-riboside; oxypurinol-7-riboside; des-isoproylpropionic-acid-fluvastatin; pitavastatin; pitavastatin-lactone; pitavastatin-M3; pravastatin glucuronide; rosuvastatin; rosuvastatin-5S-lactone; sulphate-conjugate-3-methoxy-acetaminophen; simvastatin lactone form; simvastatin dihydroxy acid form; sulphate-conjugate of thiomethyl-acetaminophen; Tacrolimus; taurine conjugate of S-ibuprofen; threo-isomer of fluvastain; trans-lactone-fluvastatin; Torasemide; Torasemide-M1; Torasemide-M3; Torasemide-M5; triol metabolite of pravastatin; thiomethyl-sulphoxide-acetaminophen-glucuronide; thiomethyl-sulphoxide-acetaminophen-sulphate; 1-alpha,25-dihydroxyvitamin D2; 1,2-diacylglycerol-chylomicron pool; 1,2-diacylglycerol-VLDL pool; fatty acid-uptake pool; carbonate; 20-hydroxy-arachidonate; N-formyl-L-glutamate; dehydrocholic acid; omega-muricholic acid; taurohyocholic acid; glycohyocholic acid; glycohyodeoxycholic acid; glycodehydrocholic acid; hyocholic acid; tauro-omega-muricholic acid; taurodehydrocholic acid; tauro-hyodeoxycholic acid.